One subsystem of Stanieria-Cyanosphaera (paromita98/RECONSTRUCTION-OF-GENOME-SCALE-METABOLIC-MODEL), a genome-scale metabolic model of Stanieria cyanosphaera: 14 reactions and 9 genes.

1. Uroporphyrinogen-III carboxy-lyase, EC 4.1.1.37
   4 H+ + UroporphyrinogenIII → 4 CO2 + CoproporphyrinogenIII  (cytosol)
   Genes: NC_019748_1_2074116_2073103
   KEGG R03197; MetaNetX MNXR105140

2. Coproporphyrinogen:oxygen oxidoreductase(decarboxylating), EC 1.3.3.3
   2 H+ + O2 + CoproporphyrinogenIII → 2 H2O + 2 CO2 + ProtoporphyrinogenIX  (cytosol)
   Genes: NC_019748_1_4391454_4390468
   KEGG R03220; MetaNetX MNXR96880

3. Protoporphyrinogen-IX:oxygen oxidoreductase, EC 1.3.3.4
   3 O2 + 2 ProtoporphyrinogenIX → 6 H2O + 2 Protoporphyrin  (cytosol)
   Genes: NC_019748_1_3733270_3732713

4. Magnesium-protoporphyrin IX chelatase, EC 6.6.1.1
   H2O + ATP + Protoporphyrin + Mg ⇌ Phosphate + 3 H+ + ADP + Mg-protoporphyrin IX  (cytosol)
   Genes: NC_019748_1_1336397_1335339 and NC_019748_1_3303412_3305427 and NC_019748_1_3939816_3943580
   KEGG R03877; MetaNetX MNXR101721

5. S-adenosyl-L-methionine:magnesium-protoporphyrin-IX O-methyltransferase, EC 2.1.1.11
   S-Adenosyl-L-methionine + Mg-protoporphyrin IX ⇌ S-Adenosyl-homocysteine + Mg-Protoporphyrin IX 13-monomethyl ester  (cytosol)
   Genes: NC_019748_1_1228685_1229356
   KEGG R04237; MetaNetX MNXR101728

6. magnesium-protoporphyrin-IX 13-monomethyl ester,NADPH:oxygen oxidoreductase (hydroxylating), EC 1.14.13.81
   H+ + O2 + NADPH + Mg-Protoporphyrin IX 13-monomethyl ester → H2O + NADP + 13(1)-Hydroxy-Mg-protoporphyrin IX 13-monomethyl ester  (cytosol)
   Genes: NC_019748_1_4840541_4841572

7. magnesium-protoporphyrin-IX 13-monomethyl ester,NADPH:oxygen oxidoreductase (hydroxylating), EC 1.14.13.81
   H+ + O2 + NADPH + 13(1)-Hydroxy-Mg-protoporphyrin IX 13-monomethyl ester → 2 H2O + NADP + 13(1)-Oxo-Mg-protoporphyrin IX 13-monomethyl ester  (cytosol)
   Genes: NC_019748_1_4840541_4841572

8. magnesium-protoporphyrin-IX 13-monomethyl ester,NADPH:oxygen oxidoreductase (hydroxylating), EC 1.14.13.81
   O2 + NADPH + 13(1)-Oxo-Mg-protoporphyrin IX 13-monomethyl ester → 2 H2O + NADP + Divinylprotochlorophyllide  (cytosol)
   Genes: NC_019748_1_4840541_4841572

9. chlorophyllide-a:NADP+ 7,8-oxidoreductase, EC 1.3.1.33
   NADP + Divinyl chlorophyllide a ⇌ H+ + NADPH + Divinylprotochlorophyllide  (cytosol)
   Genes: NC_019748_1_4251978_4251019
   MetaNetX MNXR110109

10. protoporphyrinogen oxidase (aerobic), EC 1.3.3.4
   1.5 O2 + ProtoporphyrinogenIX → 3 H2O + Protoporphyrin  (cytosol)
   Genes: NC_019748_1_3733270_3732713

11. protoporphyrinogen oxidase (anaerobic), EC 1.3.3.4
   3 Fumarate + ProtoporphyrinogenIX → 3 Succinate + Protoporphyrin  (cytosol)
   Genes: NC_019748_1_3733270_3732713

12. coproporphyrinogen oxidase, EC 1.3.3.3
   2 H+ + 2 O2 + CoproporphyrinogenIII → 2 CO2 + 2 H2O2 + ProtoporphyrinogenIX  (cytosol)
   Genes: NC_019748_1_4391454_4390468

13. Chlorophyllide-a:NADP+ 7,8-oxidoreductase, EC 1.3.1.33
   NADP + Chlorophyllide ⇌ H+ + NADPH + Protochlorophyllide  (cytosol)
   Genes: NC_019748_1_4251978_4251019
   KEGG R03845; MetaNetX MNXR108471

14. Uroporphyrinogen I carboxy-lyase, EC 4.1.1.37
   4 H+ + UroporphyrinogenI → 4 CO2 + CoproporphyrinogenI  (cytosol)
   Genes: NC_019748_1_2074116_2073103
   KEGG R04972; MetaNetX MNXR105141

Subsystem: 3,8-divinyl-chlorophyllide a biosynthesis I (aerobic, light-dependent)